SRR9206423.asm1 (Gibbons-Lab/2021_microbiome_course_data): Xenobiotic tolerance
Organism: an organism or community that the file does not name
11 reactions and 4 genes.
The model file names no subsystems; reactions are grouped by the subsystem or pathway that their identifiers have in BiGG, VMH, KEGG or MetaCyc, so a group may be only a fragment of its pathway.

1. TNT nitroreductase 4 Hydroxylamino 2 6 dinitrotoluene
   H+ + 2 Nicotinamide adenine dinucleotide phosphate - reduced + 2 4 6 Trinitrotoluene => 4 Hydroxylamino 2 6 dinitrotoluene + H2O + 2 Nicotinamide adenine dinucleotide phosphate  (cytosol)
   Genes: k141_137_232

2. 2 4 6 dinitrotoluene meisenheimer dihydrideTNT derived hydroxylamines condensation
   4 Hydroxylamino 2 6 dinitrotoluene + 2 4 6 trinitrotoluene Meisenheimer dihydride complex => N N bis 3 5 dinitrotolyl amine + H2O + Nitrite  (cytosol)
   Genes: none (spontaneous)

3. N N bis 3 5 dinitrotolyl  amine extrusion pump
   N N bis 3 5 dinitrotolyl amine [cytosol] + H+ [periplasm] => N N bis 3 5 dinitrotolyl amine [extracellular space] + H+ [cytosol]
   Genes: k141_33_131 and k141_33_132 and k141_33_133

4. TNT nitroreductase 4 Hydroxylamino 2 6 dinitrotoluene
   H+ + 2 Nicotinamide adenine dinucleotide - reduced + 2 4 6 Trinitrotoluene => 4 Hydroxylamino 2 6 dinitrotoluene + H2O + 2 Nicotinamide adenine dinucleotide  (cytosol)
   Genes: k141_137_232

5. TNT nitroreductase 2 Hydroxylamino 4 6 dinitrotoluene
   H+ + 2 Nicotinamide adenine dinucleotide phosphate - reduced + 2 4 6 Trinitrotoluene => 2 Hydroxylamino 4 6 dinitrotoluene + H2O + 2 Nicotinamide adenine dinucleotide phosphate  (cytosol)
   Genes: k141_137_232

6. 2 4 6 dinitrotoluene meisenheimer dihydrideTNT derived hydroxylamines condensation
   2 Hydroxylamino 4 6 dinitrotoluene + 2 4 6 trinitrotoluene Meisenheimer dihydride complex => N 2 methyl 3 5 dinitrophenyl 4 methyl 3 5 dinitroaniline + H2O + Nitrite  (cytosol)
   Genes: none (spontaneous)

7. N  2 methyl 3 5 dinitrophenyl  4 methyl 3 5 dinitroaniline extrusion pump
   N 2 methyl 3 5 dinitrophenyl 4 methyl 3 5 dinitroaniline [cytosol] + H+ [periplasm] => N 2 methyl 3 5 dinitrophenyl 4 methyl 3 5 dinitroaniline [extracellular space] + H+ [cytosol]
   Genes: k141_33_131 and k141_33_132 and k141_33_133

8. TNT nitroreductase 2 Hydroxylamino 4 6 dinitrotoluene
   H+ + 2 Nicotinamide adenine dinucleotide - reduced + 2 4 6 Trinitrotoluene => 2 Hydroxylamino 4 6 dinitrotoluene + H2O + 2 Nicotinamide adenine dinucleotide  (cytosol)
   Genes: k141_137_232

9. TNT nitroreductase Meisenheimer monohydride complex forming
   H+ + Nicotinamide adenine dinucleotide phosphate - reduced + 2 2 4 6 Trinitrotoluene => Nicotinamide adenine dinucleotide phosphate + 2 2 4 6 Trinitrotoluene Meisenheimer monohydride complex  (cytosol)

10. TNT nitroreductase Meisenheimer dihydride complex forming
   H+ + Nicotinamide adenine dinucleotide phosphate - reduced + 2 2 4 6 Trinitrotoluene Meisenheimer monohydride complex => Nicotinamide adenine dinucleotide phosphate + 2 2 4 6 trinitrotoluene Meisenheimer dihydride complex  (cytosol)

11. 2 4 6 trinitrotoluene extrusion pump
   H+ [periplasm] + 2 4 6 Trinitrotoluene [cytosol] => H+ [cytosol] + 2 4 6 Trinitrotoluene [extracellular space]
   Genes: k141_33_131 and k141_33_132 and k141_33_133

Genes: k141_33_131, k141_33_132, k141_33_133, k141_137_232